# Acarbose and validamycin biosynthesis - Salmonella enterica subsp. enterica serovar Typhi P-stx-12
KEGG pathway sex00525
Organism: Salmonella enterica subsp. enterica serovar Typhi P-stx-12 (Prokaryotes > Bacteria > Enterobacteria > Salmonella)
Genes are placed on KEGG's reference pathway by orthology. The organism may not use every step.
Only part of this genome's gene assignments is listed here.
Class: Metabolism > Biosynthesis of other secondary metabolites

[Reactions]
  D-Glucose 1-phosphate => dTDP-glucose. dTTP + D-Glucose 1-phosphate <=> Diphosphate + dTDP-glucose (R02328, EC 2.7.7.24). Catalysed by glucose-1-phosphate thymidylyltransferase: STBHUCCB_35580, STBHUCCB_8290.
  dTDP-glucose => dTDP-4-oxo-6-deoxy-D-glucose. dTDP-glucose <=> dTDP-4-oxo-6-deoxy-D-glucose + H2O (R06513, EC 4.2.1.46). Catalysed by dTDP-glucose 4,6-dehydratase: STBHUCCB_35590, STBHUCCB_8270.
